Stanieria-Cyanosphaera (paromita98/RECONSTRUCTION-OF-GENOME-SCALE-METABOLIC-MODEL): L-arginine degradation VI (arginase 2 pathway)
Organism: Stanieria cyanosphaera
9 reactions.

reaction | equation | compartment | EC | gene rule | PMID
L-Arginine amidinohydrolase | H2O + L-Arginine → Urea + Ornithine | cytosol | 3.5.3.1 | - | -
L-Ornithine:2-oxo-acid aminotransferase | 2-Oxoglutarate + Ornithine ⇌ L-Glutamate + L-Glutamate5-semialdehyde | cytosol | 2.6.1.13 | - | -
L-glutamate 5-semialdehyde dehydratase (spontaneous) | L-Glutamate5-semialdehyde → H2O + H+ + 1-Pyrroline-5-carboxylate | cytosol | - | - | -
L-Proline:NAD+ 5-oxidoreductase | 2 H+ + NADH + 1-Pyrroline-5-carboxylate → NAD + L-Proline | cytosol | 1.5.1.2 | - | -
proline oxidase | L-Proline + Ubiquinone-8 → H+ + 1-Pyrroline-5-carboxylate + Ubiquinol-8 | cytosol | 1.5.1.2 | - | -
L-Proline:NADP+ 5-oxidoreductase | 2 H+ + NADPH + 1-Pyrroline-5-carboxylate → NADP + L-Proline | cytosol | 1.5.1.2 | - | -
L-ornithine:2-oxoglutarate aminotransferase | 2-Oxoglutarate + Ornithine → H2O + H+ + L-Glutamate + 3,4-Dihydro-2H-Pyrrole-2-carboxylate | cytosol | 2.6.1.13 | - | -
trans-4-Hydroxy-L-proline:NAD+ 5-oxidoreductase | NAD + trans-4-Hydroxy-L-proline → 2 H+ + NADH + 3-Hydroxy-L-1-pyrroline-5-carboxylate | cytosol | 1.5.1.2 | - | -
trans-4-Hydroxy-L-proline:NADP+ 5-oxidoreductase | NADP + trans-4-Hydroxy-L-proline → 2 H+ + NADPH + 3-Hydroxy-L-1-pyrroline-5-carboxylate | cytosol | 1.5.1.2 | - | -